Central Metabolism in an organism or community that the file does not name
Subsystem of SRR9275233.asm1 (Gibbons-Lab/2021_microbiome_course_data), a genome-scale metabolic model of an organism or community that the file does not name. It holds 7 reactions and 8 genes.
The model file names no subsystems; reactions are grouped by the subsystem or pathway that their identifiers have in BiGG, VMH, KEGG or MetaCyc, so a group may be only a fragment of its pathway.

reaction | equation | compartment | EC | gene rule | PMID
1,3-propanediol dehydrogenase | 3-Hydroxypropanal + H+ + Nicotinamide adenine dinucleotide - reduced <=> 1,3-Propanediol + Nicotinamide adenine dinucleotide | cytosol | 1.1.1.202 | k141_18_13 | -
Isobutyryl-CoA mutase | Butanoyl-CoA <=> Isobutyryl-CoA | cytosol | 5.4.99.13 | k141_189_25 | -
Inositol 2-dehydrogenase | Myo-Inositol + Nicotinamide adenine dinucleotide => 2-Inosose + H+ + Nicotinamide adenine dinucleotide - reduced | cytosol | 1.1.1.18 | k141_138_14 | -
3-oxoacid CoA-transferase (Succinyl-CoA: acetoacetate) | Acetoacetate + Succinyl-CoA <=> Acetoacetyl-CoA + Succinate | cytosol | 2.8.3.5 | k141_235_15 | -
Fumarate reductase / succinate dehydrogenase (irreversible) (periplasmic, membrane potential dissipating) | 2 H+ [periplasm] + Menaquinone 8 [cytosol] + Succinate [cytosol] => Fumarate [cytosol] + 2 H+ [cytosol] + Menaquinol 8 [cytosol] | several | - | k141_32_2 and k141_32_3 and k141_32_4 | -
Pyruvate,phosphate dikinase. | ATP + Phosphate + Pyruvate => AMP + H+ + Phosphoenolpyruvate + Diphosphate | cytosol | 2.7.9.1 | k141_131_19 | -
Vinylacetyl-CoA Delta-isomerase | Vinylacetyl-CoA <=> Crotonoyl-CoA | cytosol | 5.3.3.3 | - | -

Genes: k141_18_13, k141_32_2, k141_32_3, k141_32_4, k141_189_25, k141_138_14, k141_235_15, k141_131_19